Citrus_clementina_SEED_model (dengxiao01/model_contorl): ubiquinol-9 biosynthesis (eukaryotic)
Organism: Citrus x clementina
3 reactions and 2 genes.
The model file names no subsystems; reactions are grouped by the subsystem or pathway that their identifiers have in BiGG, VMH, KEGG or MetaCyc, so a group may be only a fragment of its pathway.

- NADPH + O2 + H+ + Nonaprenyl-4-hydroxybenzoate -> H2O + NADP + 3,4-dihydroxy-5-all-trans-nonaprenylbenzoate in the mitochondria_0. RXN-9278 (EC 1.14.13.-), encoded by Ciclev10004754m.
- S-Adenosyl-L-methionine + 3,4-dihydroxy-5-all-trans-nonaprenylbenzoate <-> S-Adenosyl-homocysteine + H+ + 3-(3,7,11,15,19,23-nonamethyltetracosa-2,6,10,14,18,22-hexaenyl) -4-hydroxy-5-methoxy-benzoic acid in the mitochondria_0. 3-nonaprenyl-4,5-dihydroxybenzoate methyltransferase (EC 2.1.1.114), encoded by Ciclev10017823m.
- H+ + 3-(3,7,11,15,19,23-nonamethyltetracosa-2,6,10,14,18,22-hexaenyl) -4-hydroxy-5-methoxy-benzoic acid -> CO2 + 2-methoxy-6-(all-trans-nonaprenyl)phenol in the mitochondria_0. RXN-9284 (EC 4.1.1.-), encoded by unknown gene.

Genes: Ciclev10017823m, Ciclev10004754m